One subsystem of iNV706 (SophiaSantos/DesignOptimizationMicrobialCommunities), a genome-scale metabolic model of an organism or community that the file does not name: 8 reactions.
The model file names no subsystems; reactions are grouped by the subsystem or pathway that their identifiers have in BiGG, VMH, KEGG or MetaCyc, so a group may be only a fragment of its pathway.

1. L asparagine transport in via proton antiport  vacuolar
   L-Asparagine [extra Cellular] + H+ [extra Cellular] <=> L-Asparagine [cytosol] + H+ [cytosol]

2. L histidine transport in via proton antiport  vacuolar
   H+ [extra Cellular] + L-Histidine [extra Cellular] <=> H+ [cytosol] + L-Histidine [cytosol]

3. L glutamine transport in via proton antiport  vacuolar
   H+ [extra Cellular] + L-Glutamine [extra Cellular] <=> H+ [cytosol] + L-Glutamine [cytosol]

4. L lysine transport in via proton antiport  vacuolar
   H+ [extra Cellular] + L-Lysine [extra Cellular] <=> H+ [cytosol] + L-Lysine [cytosol]

5. L isoleucine transport in via proton antiport  vacuolar
   H+ [extra Cellular] + L-Isoleucine [extra Cellular] <=> H+ [cytosol] + L-Isoleucine [cytosol]

6. L leucine transport in via proton antiport  vacuolar
   L-Leucine [extra Cellular] + H+ [extra Cellular] <=> H+ [cytosol] + L-Leucine [cytosol]

7. L arginine transport in via proton antiport  vacuolar
   H+ [extra Cellular] + L-Arginine [extra Cellular] <=> H+ [cytosol] + L-Arginine [cytosol]

8. L tyrosine transport in via proton antiport  vacuolar
   H+ [extra Cellular] + L-Tyrosine [extra Cellular] <=> H+ [cytosol] + L-Tyrosine [cytosol]

Subsystem: Transport, Vacuolar